GCA_900475675.1 (dienerlab/2026_strain_course): L-valine biosynthesis
Organism: an organism or community that the file does not name
21 reactions and 7 genes.

- 2-Oxoglutarate + L-Leucine ⇌ L-Glutamate + 4MOP in the cytosol. L-Leucine:2-oxoglutarate aminotransferase (EC 2.6.1.42), encoded by LS483403_1_696.
- 2-Oxoglutarate + L-Valine ⇌ L-Glutamate + 3-Methyl-2-oxobutanoate in the cytosol. L-Valine:2-oxoglutarate aminotransferase (EC 2.6.1.42), encoded by LS483403_1_696.
- 2-Oxoglutarate + L-Isoleucine ⇌ L-Glutamate + 3MOP in the cytosol. L-Isoleucine:2-oxoglutarate aminotransferase (EC 2.6.1.42), encoded by LS483403_1_696.
- NADP + (2R)-2,3-dihydroxy-3-methylbutanoate ⇌ H+ + NADPH + (2S)-2-hydroxy-2-methyl-3-oxobutanoate in the cytosol. (R)-2,3-Dihydroxy-3-methylbutanoate:NADP+ oxidoreductase (isomerizing) (EC 1.1.1.86), encoded by LS483403_1_244.
- TPP + (2S)-2-hydroxy-2-methyl-3-oxobutanoate ⇌ Pyruvate + 2-Hydroxyethyl-ThPP in the cytosol. (S)-2-Acetolactate pyruvate-lyase (carboxylating) (EC 2.2.1.6), encoded by LS483403_1_242 or LS483403_1_612.
- H+ + 2 Pyruvate → CO2 + ALCTT in the cytosol. pyruvate:pyruvate acetaldehydetransferase (decarboxylating) (EC 2.2.1.6), encoded by LS483403_1_242 or LS483403_1_612.
- ALCTT + TPP ⇌ Pyruvate + 2-Hydroxyethyl-ThPP in the cytosol. 2-Acetolactate pyruvate-lyase (carboxylating) (EC 2.2.1.6), encoded by LS483403_1_242 or LS483403_1_612.
- H+ + Pyruvate + TPP → CO2 + 2-Hydroxyethyl-ThPP in the cytosol. pyruvate:thiamin diphosphate acetaldehydetransferase (decarboxylating) (EC 2.2.1.6), encoded by (LS483403_1_242 or LS483403_1_612) and LS483403_1_756 and LS483403_1_757.
- 2-Hydroxyethyl-ThPP + 2-Oxobutyrate ⇌ TPP + 2-Aceto-2-hydroxybutanoate in the cytosol. (S)-2-Aceto-2-hydroxybutanoate pyruvate-lyase (carboxylating) (EC 2.2.1.6), encoded by LS483403_1_242 or LS483403_1_612.
- 2-Aceto-2-hydroxybutanoate ⇌ (R)-3-Hydroxy-3-methyl-2-oxopentanoate in the cytosol. (S)-2-Aceto-2-hydroxybutanoate:NADP+ oxidoreductase (isomerizing) (EC 1.1.1.86), encoded by LS483403_1_244.
- NADP + 2,3-Dihydroxy-3-methylvalerate ⇌ H+ + NADPH + (R)-3-Hydroxy-3-methyl-2-oxopentanoate in the cytosol. (R)-2,3-Dihydroxy-3-methylpentanoate:NADP+ oxidoreductase (isomerizing) (EC 1.1.1.86), encoded by LS483403_1_244.
- H+ + NADPH + 2-Aceto-2-hydroxybutanoate ⇌ NADP + 2,3-Dihydroxy-3-methylvalerate in the cytosol. ketol-acid reductoisomerase (2-Acetolactate) (EC 1.1.1.86), encoded by LS483403_1_244.
- 2,3-Dihydroxy-3-methylvalerate → H2O + 3MOP in the cytosol. (R)-2,3-Dihydroxy-3-methylpentanoate hydro-lyase (EC 4.2.1.9), encoded by LS483403_1_241.
- 2,3-Dihydroxy-3-methylvalerate → H2O + (R)-2-Oxo-3-methylpentanoate in the cytosol. dihydroxy-acid dehydratase (2,3-dihydroxy-3-methylpentanoate) (EC 4.2.1.9), encoded by LS483403_1_241.
- H+ + Pyruvate + 2-Oxobutyrate → CO2 + 2-Aceto-2-hydroxybutanoate in the cytosol. pyruvate:2-oxobutanoate acetaldehydetransferase (decarboxylating) (EC 2.2.1.6), encoded by LS483403_1_242 or LS483403_1_612.
- H+ + 2 Pyruvate → CO2 + (2S)-2-hydroxy-2-methyl-3-oxobutanoate in the cytosol. pyruvate:pyruvate acetaldehydetransferase (decarboxylating) (EC 2.2.1.6), encoded by LS483403_1_242 or LS483403_1_612.
- (2S)-2-hydroxy-2-methyl-3-oxobutanoate ⇌ 2-Oxo-3-hydroxyisovalerate in the cytosol. (S)-2-Acetolactate methylmutase (EC 1.1.1.86), encoded by LS483403_1_244.
- NADP + 2,3-Dihydroxy-isovalerate ⇌ H+ + NADPH + 2-Oxo-3-hydroxyisovalerate in the cytosol. (R)-2,3-Dihydroxy-3-methylbutanoate:NADP+ oxidoreductase (isomerizing) (EC 1.1.1.86), encoded by LS483403_1_244.
- H+ + ALCTT + NADPH → NADP + 2,3-Dihydroxy-isovalerate in the cytosol. 2,3-Dihydroxy-3-methylbutanoate:NADP+ oxidoreductase (isomerizing) (EC 1.1.1.86), encoded by LS483403_1_244.
- 2,3-Dihydroxy-isovalerate → H2O + 3-Methyl-2-oxobutanoate in the cytosol. 2,3-Dihydroxy-3-methylbutanoate hydro-lyase (EC 4.2.1.9), encoded by LS483403_1_241.
- (2R)-2,3-dihydroxy-3-methylbutanoate → H2O + 3-Methyl-2-oxobutanoate in the cytosol. (R)-2,3-Dihydroxy-3-methylbutanoate hydro-lyase (EC 4.2.1.9), encoded by LS483403_1_241.

Genes: LS483403_1_242, LS483403_1_612, LS483403_1_756, LS483403_1_757, LS483403_1_696, LS483403_1_241, LS483403_1_244